One subsystem of 16bestgem Phytophthora infestans, a genome-scale metabolic model of Phytophthora infestans: 4 reactions and 13 genes.

1. ICL
   D-threo-isocitrate <=> glyoxylate + succinate  (cytosol)
   Genes: (PITG_07027T0) or (PITG_03440T0 and PITG_21118T0 and PITG_21117T0 and PITG_03441T0) or (PITG_11187T0) or (PITG_19865T0)

2. L-Malate glyoxylate-lyase (CoA-acetylating)
   acetyl-CoA + H2O + glyoxylate => H+ + (S)-malate + CoA  (cytosol)
   Genes: (PITG_03440T0 and PITG_21118T0 and PITG_21117T0 and PITG_03441T0) or (PITG_11187T0)

3. (S)-malate:NAD+ oxidoreductase
   (S)-malate + NAD+ <=> oxaloacetate + NADH + H+  (cytosol)
   Genes: (PITG_13614T0) or (PITG_15476T0) or (PITG_11088T0) or (PITG_03916T0) or (PITG_21153T0)

4. Citrate oxaloacetate-lyase ((pro-3S)-CH2COO- -> acetyl-CoA)
   acetyl-CoA + H2O + oxaloacetate => citrate + CoA + H+  (cytosol)
   Genes: PITG_02049T0

Subsystem: glyoxylate cycle